Reactions with no subsystem in an organism or community that the file does not name (part 1 of 3)
Subsystem of Nmeningitidis (ParkinsonLab/Architect), a genome-scale metabolic model of an organism or community that the file does not name. It holds 169 reactions and 100 genes.

1. ACYL_COA_1
   Hexanoyl-CoA => Acyl-CoA; Acyl coenzyme A  (cytosol)

2. ACYL_COA_10
   (8Z,11Z,14Z,17Z)-Icosatetraenoyl-CoA; (8Z,11Z,14Z,17Z)-Icosa-8,11,14,17-tetraenoyl-CoA => Acyl-CoA; Acyl coenzyme A  (cytosol)

3. ACYL_COA_11
   (5Z,8Z,11Z,14Z,17Z)-Icosapentaenoyl-CoA; (5Z,8Z,11Z,14Z,17Z)-Icosa-5,8,11,14,17-pentaenoyl-CoA => Acyl-CoA; Acyl coenzyme A  (cytosol)

4. ACYL_COA_2
   Octanoyl-CoA => Acyl-CoA; Acyl coenzyme A  (cytosol)

5. ACYL_COA_3
   Decanoyl-CoA => Acyl-CoA; Acyl coenzyme A  (cytosol)

6. ACYL_COA_4
   Lauroyl-CoA; Lauroyl coenzyme A; Dodecanoyl-CoA => Acyl-CoA; Acyl coenzyme A  (cytosol)

7. ACYL_COA_5
   Stearoyl-CoA; Stearyl-CoA; Stearyl coenzyme A => Acyl-CoA; Acyl coenzyme A  (cytosol)

8. ACYL_COA_6
   Oleoyl-CoA; (9Z)-Octadecenoyl-CoA => Acyl-CoA; Acyl coenzyme A  (cytosol)

9. ACYL_COA_7
   Linoleoyl-CoA; (9Z,12Z)-Octadecadienoyl-CoA => Acyl-CoA; Acyl coenzyme A  (cytosol)

10. ACYL_COA_8
   Arachidonyl-CoA; Arachidonoyl-CoA; (5Z,8Z,11Z,14Z)-Icosatetraenoyl-CoA => Acyl-CoA; Acyl coenzyme A  (cytosol)

11. ACYL_COA_9
   8,11,14-Eicosatrienoyl-CoA; 8,11,14-Icosatrienoyl-CoA; (8Z,11Z,14Z)-Icosatrienoyl-CoA; (8Z,11Z,14Z)-Icosa-8,11,14-trienoyl-CoA => Acyl-CoA; Acyl coenzyme A  (cytosol)

12. GLC_INTERCONVERSION_1
   D-Glucose; Grape sugar; Dextrose; Glucose; D-Glucopyranose <=> alpha-D-Glucose  (cytosol)

13. GLC_INTERCONVERSION_2
   D-Glucose; Grape sugar; Dextrose; Glucose; D-Glucopyranose <=> beta-D-Glucose; beta-D-Glucopyranose  (cytosol)

14. ATP:nucleoside-diphosphate phosphotransferase, EC 2.7.4.6
   ATP; Adenosine 5'-triphosphate + NDP; Nucleoside diphosphate; Nucleoside 5'-diphosphate => ADP; Adenosine 5'-diphosphate + Nucleoside triphosphate; NTP; Nucleoside 5'-triphosphate  (cytosol)
   Genes: AAF41682_pep_chromosome_ASM880v1_Chromosome_1325013_1325438_1_gene_NMB1307_transcript_AAF41682_gene_biotype_protein_coding_transcript_biotype_protein_coding_gene_symbol_ndk_description_nucleoside_diphosphate_kinase

15. [L-glutamate:ammonia ligase (ADP-forming)]-O4-(5'-adenylyl)-L-tyrosine:phosphate adenylyltransferase, EC 2.7.7.89
   Adenylyl-[L-glutamate:ammonia ligase (ADP-forming)]; [L-Glutamate:ammonia ligase (ADP-forming)] inactive form; [L-Glutamate:ammonia ligase (ADP-forming)]-O4-(5'-adenylyl)-L-tyrosine; [Glutamine synthetase]-O4-(5'-adenylyl)-L-tyrosine + Orthophosphate; Phosphate; Phosphoric acid; Orthophosphoric acid <=> ADP; Adenosine 5'-diphosphate + [L-Glutamate:ammonia ligase (ADP-forming)]; [L-Glutamate:ammonia ligase (ADP-forming)]-L-tyrosine; [Glutamine synthetase]-L-tyrosine  (cytosol)
   Genes: AAF40680_pep_chromosome_ASM880v1_Chromosome_230563_233253_1_gene_NMB0224_transcript_AAF40680_gene_biotype_protein_coding_transcript_biotype_protein_coding_gene_symbol_glnE_description_glutamate_ammonia_ligase_adenylyltransferase

16. (6S)-6beta-hydroxy-1,4,5,6-tetrahydronicotinamide-adenine-dinucleotide hydro-lyase (ADP-hydrolysing; NADH-forming), EC 4.2.1.136
   ADP; Adenosine 5'-diphosphate + (6S)-6beta-Hydroxy-1,4,5,6-tetrahydronicotinamide-adenine dinucleotide; (S)-NADH-hydrate; (S)-NADHX; (6S)-6-Hydroxy-1,4,5,6-tetrahydronicotinamide-adenine dinucleotide; 6beta-Hydroxy-1,4,5,6-tetrahydronicotinamide-adenine dinucleotide <=> AMP; Adenosine 5'-monophosphate; Adenylic acid; Adenylate; 5'-AMP; 5'-Adenylic acid; 5'-Adenosine monophosphate; Adenosine 5'-phosphate + Orthophosphate; Phosphate; Phosphoric acid; Orthophosphoric acid + NADH; DPNH; Reduced nicotinamide adenine dinucleotide  (cytosol)
   Genes: AAF41545_pep_chromosome_ASM880v1_Chromosome_1166467_1167357_1_gene_NMB1159_transcript_AAF41545_gene_biotype_protein_coding_transcript_biotype_protein_coding_description_conserved_hypothetical_protein or AAF41580_pep_chromosome_ASM880v1_Chromosome_1198503_1199393_1_gene_NMB1197_transcript_AAF41580_gene_biotype_protein_coding_transcript_biotype_protein_coding_description_conserved_hypothetical_protein

17. alpha-amino acid:NAD+ oxidoreductase (deaminating), EC 1.4.1.4
   alpha-Amino acid + H2O; Water + NAD+; NAD; Nicotinamide adenine dinucleotide; DPN; Diphosphopyridine nucleotide; Nadide; beta-NAD+ <=> 2-Oxo acid; 2-Oxocarboxylate; 2-Oxocarboxylic acid; 2-Oxo carboxylate + Ammonia; NH3 + NADH; DPNH; Reduced nicotinamide adenine dinucleotide + H+; Hydron  (cytosol)
   Genes: AAF42057_pep_chromosome_ASM880v1_Chromosome_1786070_1787404_1_gene_NMB1710_transcript_AAF42057_gene_biotype_protein_coding_transcript_biotype_protein_coding_gene_symbol_gdhA_description_glutamate_dehydrogenase__NADP_specific

18. pyruvate:NAD+ 2-oxidoreductase (CoA-acetylating); pyruvate dehydrogenase complex, EC 1.2.4.1, 1.8.1.4, 2.3.1.12
   Pyruvate; Pyruvic acid; 2-Oxopropanoate; 2-Oxopropanoic acid; Pyroracemic acid + CoA; Coenzyme A; CoA-SH + NAD+; NAD; Nicotinamide adenine dinucleotide; DPN; Diphosphopyridine nucleotide; Nadide; beta-NAD+ <=> Acetyl-CoA; Acetyl coenzyme A + CO2; Carbon dioxide + NADH; DPNH; Reduced nicotinamide adenine dinucleotide + H+; Hydron  (cytosol)
   Genes: AAF41716_pep_chromosome_ASM880v1_Chromosome_1359205_1361868_1_gene_NMB1341_transcript_AAF41716_gene_biotype_protein_coding_transcript_biotype_protein_coding_gene_symbol_pdhA_description_pyruvate_dehydrogenase__E1_component or AAF41363_pep_chromosome_ASM880v1_Chromosome_972139_973572_1_gene_NMB0957_transcript_AAF41363_gene_biotype_protein_coding_transcript_biotype_protein_coding_gene_symbol_lpdA1_description_2_oxoglutarate_dehydrogenase__E3_component__lipoamide_dehydrogenase or AAF41717_pep_chromosome_ASM880v1_Chromosome_1362017_1363624_1_gene_NMB1342_transcript_AAF41717_gene_biotype_protein_coding_transcript_biotype_protein_coding_gene_symbol_aceF_description_pyruvate_dehydrogenase__E2_component__dihydrolipoamide_acetyltransferase or AAF41719_pep_chromosome_ASM880v1_Chromosome_1364173_1365957_1_gene_NMB1344_transcript_AAF41719_gene_biotype_protein_coding_transcript_biotype_protein_coding_gene_symbol_lpdA2_description_pyruvate_dehydrogenase__E3_component__lipoamide_dehydrogenase

19. Secondary_alcohol:NAD+ oxidoreductase, EC 1.1.1.1
   Secondary alcohol; R-CHOH-R' + NAD+; NAD; Nicotinamide adenine dinucleotide; DPN; Diphosphopyridine nucleotide; Nadide; beta-NAD+ <=> Ketone; R-CO-R' + NADH; DPNH; Reduced nicotinamide adenine dinucleotide + H+; Hydron  (cytosol)
   Genes: AAF41679_pep_chromosome_ASM880v1_Chromosome_1321440_1322576_1_gene_NMB1304_transcript_AAF41679_gene_biotype_protein_coding_transcript_biotype_protein_coding_description_alcohol_dehydrogenase__class_III or AAF40975_pep_chromosome_ASM880v1_Chromosome_570557_571603__1_gene_NMB0546_transcript_AAF40975_gene_biotype_protein_coding_transcript_biotype_protein_coding_gene_symbol_adhP_description_alcohol_dehydrogenase__propanol_preferring

20. L-histidinol:NAD+ oxidoreductase, EC 1.1.1.23
   L-Histidinol + 2 NAD+; NAD; Nicotinamide adenine dinucleotide; DPN; Diphosphopyridine nucleotide; Nadide; beta-NAD+ + H2O; Water <=> L-Histidine; (S)-alpha-Amino-1H-imidazole-4-propionic acid + 2 NADH; DPNH; Reduced nicotinamide adenine dinucleotide + 2 H+; Hydron  (cytosol)
   Genes: AAF41934_pep_chromosome_ASM880v1_Chromosome_1643108_1644397_1_gene_NMB1581_transcript_AAF41934_gene_biotype_protein_coding_transcript_biotype_protein_coding_gene_symbol_hisD_description_histidinol_dehydrogenase

21. Dihydrolipoamide:NAD+ oxidoreductase, EC 1.8.1.4
   Dihydrolipoamide; Dihydrothioctamide + NAD+; NAD; Nicotinamide adenine dinucleotide; DPN; Diphosphopyridine nucleotide; Nadide; beta-NAD+ <=> Lipoamide; Thioctic acid amide + NADH; DPNH; Reduced nicotinamide adenine dinucleotide + H+; Hydron  (cytosol)
   Genes: AAF41363_pep_chromosome_ASM880v1_Chromosome_972139_973572_1_gene_NMB0957_transcript_AAF41363_gene_biotype_protein_coding_transcript_biotype_protein_coding_gene_symbol_lpdA1_description_2_oxoglutarate_dehydrogenase__E3_component__lipoamide_dehydrogenase or AAF41719_pep_chromosome_ASM880v1_Chromosome_1364173_1365957_1_gene_NMB1344_transcript_AAF41719_gene_biotype_protein_coding_transcript_biotype_protein_coding_gene_symbol_lpdA2_description_pyruvate_dehydrogenase__E3_component__lipoamide_dehydrogenase

22. 1-Octanol:NAD+ oxidoreductase, EC 1.1.1.1
   1-Octanol + NAD+; NAD; Nicotinamide adenine dinucleotide; DPN; Diphosphopyridine nucleotide; Nadide; beta-NAD+ <=> 1-Octanal; 1-Caprylaldehyde; 1-Octylaldehyde; 1-Octaldehyde + NADH; DPNH; Reduced nicotinamide adenine dinucleotide + H+; Hydron  (cytosol)
   Genes: AAF41679_pep_chromosome_ASM880v1_Chromosome_1321440_1322576_1_gene_NMB1304_transcript_AAF41679_gene_biotype_protein_coding_transcript_biotype_protein_coding_description_alcohol_dehydrogenase__class_III or AAF40975_pep_chromosome_ASM880v1_Chromosome_570557_571603__1_gene_NMB0546_transcript_AAF40975_gene_biotype_protein_coding_transcript_biotype_protein_coding_gene_symbol_adhP_description_alcohol_dehydrogenase__propanol_preferring

23. protein-dithiol:NAD+ oxidoreductase; NADH:protein-disulfide oxidoreductase, EC 1.8.1.8
   Protein dithiol + NAD+; NAD; Nicotinamide adenine dinucleotide; DPN; Diphosphopyridine nucleotide; Nadide; beta-NAD+ <=> Protein disulfide + NADH; DPNH; Reduced nicotinamide adenine dinucleotide + H+; Hydron  (cytosol)
   Genes: AAF41875_pep_chromosome_ASM880v1_Chromosome_1567985_1569790__1_gene_NMB1519_transcript_AAF41875_gene_biotype_protein_coding_transcript_biotype_protein_coding_gene_symbol_dsbD_description_thiol_disulfide_interchange_protein_DsbD

24. rxn03282, EC 1.1.1.1
   3alpha,7alpha,26-Trihydroxy-5beta-cholestane; 5beta-Cholestane-3alpha,7alpha,26-triol + NAD+; NAD; Nicotinamide adenine dinucleotide; DPN; Diphosphopyridine nucleotide; Nadide; beta-NAD+ <=> 3alpha,7alpha-Dihydroxy-5beta-cholestan-26-al + NADH; DPNH; Reduced nicotinamide adenine dinucleotide + H+; Hydron  (cytosol)
   Genes: AAF41679_pep_chromosome_ASM880v1_Chromosome_1321440_1322576_1_gene_NMB1304_transcript_AAF41679_gene_biotype_protein_coding_transcript_biotype_protein_coding_description_alcohol_dehydrogenase__class_III or AAF40975_pep_chromosome_ASM880v1_Chromosome_570557_571603__1_gene_NMB0546_transcript_AAF40975_gene_biotype_protein_coding_transcript_biotype_protein_coding_gene_symbol_adhP_description_alcohol_dehydrogenase__propanol_preferring

25. 4-(phosphonooxy)threonine:NAD oxidoreductase, EC 1.1.1.262
   O-Phospho-4-hydroxy-L-threonine; 4-(Phosphonooxy)-threonine; 4-(Phosphonooxy)-L-threonine; 4-Phosphooxy-L-threonine + NAD+; NAD; Nicotinamide adenine dinucleotide; DPN; Diphosphopyridine nucleotide; Nadide; beta-NAD+ <=> 3-Amino-2-oxopropyl phosphate; 1-Amino-3-(phosphohydroxy)propan-2-one + NADH; DPNH; Reduced nicotinamide adenine dinucleotide + H+; Hydron + CO2; Carbon dioxide  (cytosol)
   Genes: AAF40652_pep_chromosome_ASM880v1_Chromosome_195140_196147_1_gene_NMB0195_transcript_AAF40652_gene_biotype_protein_coding_transcript_biotype_protein_coding_gene_symbol_pdxA_description_pyridoxal_phosphate_biosynthetic_protein_PdxA

26. 2-oxoglutarate:NAD+ 2-oxidoreductase (CoA-succinylating); 2-Oxoglutarate dehydrogenase complex, EC 1.2.4.2, 1.8.1.4, 2.3.1.61
   2-Oxoglutarate; Oxoglutaric acid; 2-Ketoglutaric acid; alpha-Ketoglutaric acid + CoA; Coenzyme A; CoA-SH + NAD+; NAD; Nicotinamide adenine dinucleotide; DPN; Diphosphopyridine nucleotide; Nadide; beta-NAD+ <=> Succinyl-CoA; Succinyl coenzyme A + CO2; Carbon dioxide + NADH; DPNH; Reduced nicotinamide adenine dinucleotide + H+; Hydron  (cytosol)
   Genes: AAF41363_pep_chromosome_ASM880v1_Chromosome_972139_973572_1_gene_NMB0957_transcript_AAF41363_gene_biotype_protein_coding_transcript_biotype_protein_coding_gene_symbol_lpdA1_description_2_oxoglutarate_dehydrogenase__E3_component__lipoamide_dehydrogenase or AAF41362_pep_chromosome_ASM880v1_Chromosome_970593_971774_1_gene_NMB0956_transcript_AAF41362_gene_biotype_protein_coding_transcript_biotype_protein_coding_gene_symbol_sucB_description_2_oxoglutarate_dehydrogenase__E2_component__dihydrolipoamide_succinyltransferase or AAF41361_pep_chromosome_ASM880v1_Chromosome_967665_970493_1_gene_NMB0955_transcript_AAF41361_gene_biotype_protein_coding_transcript_biotype_protein_coding_gene_symbol_sucA_description_2_oxoglutarate_dehydrogenase__E1_component or AAF41719_pep_chromosome_ASM880v1_Chromosome_1364173_1365957_1_gene_NMB1344_transcript_AAF41719_gene_biotype_protein_coding_transcript_biotype_protein_coding_gene_symbol_lpdA2_description_pyruvate_dehydrogenase__E3_component__lipoamide_dehydrogenase

27. protein N6-(dihydrolipoyl)lysine:NAD+ oxidoreductase, EC 1.8.1.4
   [Protein]-N6-[(R)-dihydrolipoyl]-L-lysine; [Lipoyl-carrier protein]-N6-[(R)-dihydrolipoyl]-L-lysine; Protein N6-(dihydrolipoyl)lysine + NAD+; NAD; Nicotinamide adenine dinucleotide; DPN; Diphosphopyridine nucleotide; Nadide; beta-NAD+ <=> Protein N6-(lipoyl)lysine; [Lipoyl-carrier protein]-N6-(lipoyl)lysine + NADH; DPNH; Reduced nicotinamide adenine dinucleotide + H+; Hydron  (cytosol)
   Genes: AAF41363_pep_chromosome_ASM880v1_Chromosome_972139_973572_1_gene_NMB0957_transcript_AAF41363_gene_biotype_protein_coding_transcript_biotype_protein_coding_gene_symbol_lpdA1_description_2_oxoglutarate_dehydrogenase__E3_component__lipoamide_dehydrogenase or AAF41719_pep_chromosome_ASM880v1_Chromosome_1364173_1365957_1_gene_NMB1344_transcript_AAF41719_gene_biotype_protein_coding_transcript_biotype_protein_coding_gene_symbol_lpdA2_description_pyruvate_dehydrogenase__E3_component__lipoamide_dehydrogenase

28. (2R,3S)-3-isopropylmalate:NAD+ oxidoreductase, EC 1.1.1.85
   (2R,3S)-3-Isopropylmalate; 3-Isopropylmalate; 3-Carboxy-2-hydroxy-4-methylpentanoate; 2-D-threo-Hydroxy-3-carboxy-isocaproate + NAD+; NAD; Nicotinamide adenine dinucleotide; DPN; Diphosphopyridine nucleotide; Nadide; beta-NAD+ <=> 4-Methyl-2-oxopentanoate; 2-Oxoisocaproate + CO2; Carbon dioxide + NADH; DPNH; Reduced nicotinamide adenine dinucleotide + H+; Hydron  (cytosol)
   Genes: AAF41430_pep_chromosome_ASM880v1_Chromosome_1045766_1046836__1_gene_NMB1031_transcript_AAF41430_gene_biotype_protein_coding_transcript_biotype_protein_coding_gene_symbol_leuB_description_3_isopropylmalate_dehydrogenase

29. pyruvate:pyruvate acetaldehydetransferase (decarboxylating); 2-acetolactate pyruvate-lyase (carboxylating), EC 2.2.1.6
   2-Acetolactate + CO2; Carbon dioxide <=> 2 Pyruvate; Pyruvic acid; 2-Oxopropanoate; 2-Oxopropanoic acid; Pyroracemic acid  (cytosol)
   Genes: AAF41929_pep_chromosome_ASM880v1_Chromosome_1637373_1637864__1_gene_NMB1576_transcript_AAF41929_gene_biotype_protein_coding_transcript_biotype_protein_coding_gene_symbol_ilvH_description_acetolactate_synthase_III__small_subunit or AAF41930_pep_chromosome_ASM880v1_Chromosome_1637875_1639602__1_gene_NMB1577_transcript_AAF41930_gene_biotype_protein_coding_transcript_biotype_protein_coding_gene_symbol_ilvI_description_acetolactate_synthase_III__large_subunit

30. pyruvate:[dihydrolipoyllysine-residue acetyltransferase]-lipoyllysine 2-oxidoreductase (decarboxylating, acceptor-acetylating), EC 1.2.4.1
   Pyruvate; Pyruvic acid; 2-Oxopropanoate; 2-Oxopropanoic acid; Pyroracemic acid + Enzyme N6-(lipoyl)lysine; Lipoamide-E; [E2 protein]-N6-lipoyl-L-lysine; [Lipoyl-carrier protein E2]-N6-lipoyl-L-lysine <=> [Dihydrolipoyllysine-residue acetyltransferase] S-acetyldihydrolipoyllysine; S-Acetyldihydrolipoamide-E; Enzyme N6-(S-acetyldihydrolipoyl)lysine + CO2; Carbon dioxide  (cytosol)
   Genes: AAF41716_pep_chromosome_ASM880v1_Chromosome_1359205_1361868_1_gene_NMB1341_transcript_AAF41716_gene_biotype_protein_coding_transcript_biotype_protein_coding_gene_symbol_pdhA_description_pyruvate_dehydrogenase__E1_component

31. Carbon-monoxide:oxygen oxidoreductase, EC 1.2.2.4
   CO2; Carbon dioxide + Hydrogen peroxide; H2O2; Oxydol <=> CO; Carbon monoxide + H2O; Water + Oxygen; O2  (cytosol)

32. NGAM
   ATP; Adenosine 5'-triphosphate + H2O; Water => ADP; Adenosine 5'-diphosphate + Orthophosphate; Phosphate; Phosphoric acid; Orthophosphoric acid  (cytosol)

33. (6S)-6beta-hydroxy-1,4,5,6-tetrahydronicotinamide-adenine-dinucleotide-phosphate hydro-lyase (ADP-hydrolysing; NADPH-forming), EC 4.2.1.136
   ADP; Adenosine 5'-diphosphate + (6S)-6beta-Hydroxy-1,4,5,6-tetrahydronicotinamide-adenine dinucleotide phosphate; (S)-NADPH-hydrate; (S)-NADPHX; (6S)-6beta-Hydroxy-1,4,5,6-tetrahydronicotinamide-adenine dinucleotide 2'-phosphate <=> AMP; Adenosine 5'-monophosphate; Adenylic acid; Adenylate; 5'-AMP; 5'-Adenylic acid; 5'-Adenosine monophosphate; Adenosine 5'-phosphate + Orthophosphate; Phosphate; Phosphoric acid; Orthophosphoric acid + NADPH; TPNH; Reduced nicotinamide adenine dinucleotide phosphate  (cytosol)
   Genes: AAF41545_pep_chromosome_ASM880v1_Chromosome_1166467_1167357_1_gene_NMB1159_transcript_AAF41545_gene_biotype_protein_coding_transcript_biotype_protein_coding_description_conserved_hypothetical_protein or AAF41580_pep_chromosome_ASM880v1_Chromosome_1198503_1199393_1_gene_NMB1197_transcript_AAF41580_gene_biotype_protein_coding_transcript_biotype_protein_coding_description_conserved_hypothetical_protein

34. alpha-amino acid:NADP+ oxidoreductase (deaminating), EC 1.4.1.4
   alpha-Amino acid + H2O; Water + NADP+; NADP; Nicotinamide adenine dinucleotide phosphate; beta-Nicotinamide adenine dinucleotide phosphate; TPN; Triphosphopyridine nucleotide; beta-NADP+ <=> 2-Oxo acid; 2-Oxocarboxylate; 2-Oxocarboxylic acid; 2-Oxo carboxylate + Ammonia; NH3 + NADPH; TPNH; Reduced nicotinamide adenine dinucleotide phosphate + H+; Hydron  (cytosol)
   Genes: AAF42057_pep_chromosome_ASM880v1_Chromosome_1786070_1787404_1_gene_NMB1710_transcript_AAF42057_gene_biotype_protein_coding_transcript_biotype_protein_coding_gene_symbol_gdhA_description_glutamate_dehydrogenase__NADP_specific

35. D-glucose-6-phosphate:NADP+ 1-oxidoreductase, EC 1.1.1.49
   D-Glucose 6-phosphate; Glucose 6-phosphate; Robison ester + NADP+; NADP; Nicotinamide adenine dinucleotide phosphate; beta-Nicotinamide adenine dinucleotide phosphate; TPN; Triphosphopyridine nucleotide; beta-NADP+ <=> D-Glucono-1,5-lactone 6-phosphate; 6-Phospho-D-glucono-1,5-lactone + NADPH; TPNH; Reduced nicotinamide adenine dinucleotide phosphate + H+; Hydron  (cytosol)
   Genes: AAF41756_pep_chromosome_ASM880v1_Chromosome_1419499_1420944__1_gene_NMB1392_transcript_AAF41756_gene_biotype_protein_coding_transcript_biotype_protein_coding_gene_symbol_zwf_description_glucose_6_phosphate_1_dehydrogenase

36. NADPH:oxidized-thioredoxin oxidoreductase, EC 1.8.1.9
   Thioredoxin; Reduced thioredoxin + NADP+; NADP; Nicotinamide adenine dinucleotide phosphate; beta-Nicotinamide adenine dinucleotide phosphate; TPN; Triphosphopyridine nucleotide; beta-NADP+ <=> Thioredoxin disulfide; Oxidized thioredoxin; Thioredoxin sulfide + NADPH; TPNH; Reduced nicotinamide adenine dinucleotide phosphate + H+; Hydron  (cytosol)
   Genes: AAF41699_pep_chromosome_ASM880v1_Chromosome_1339659_1340609__1_gene_NMB1324_transcript_AAF41699_gene_biotype_protein_coding_transcript_biotype_protein_coding_gene_symbol_trxB_description_thioredoxin_reductase

37. 2,3-Dihydroxy-3-methylbutanoate:NADP+ oxidoreductase (isomerizing), EC 1.1.1.86
   2-Acetolactate + NADPH; TPNH; Reduced nicotinamide adenine dinucleotide phosphate + H+; Hydron <=> 2,3-Dihydroxy-3-methylbutanoate; 2,3-Dihydroxy-isovalerate; 2,3-Dihydroxy-isovaleric acid + NADP+; NADP; Nicotinamide adenine dinucleotide phosphate; beta-Nicotinamide adenine dinucleotide phosphate; TPN; Triphosphopyridine nucleotide; beta-NADP+  (cytosol)
   Genes: AAF41927_pep_chromosome_ASM880v1_Chromosome_1635920_1636933__1_gene_NMB1574_transcript_AAF41927_gene_biotype_protein_coding_transcript_biotype_protein_coding_gene_symbol_ilvC_description_ketol_acid_reductoisomerase

38. protein-dithiol:NADP+ oxidoreductase; NADPH:protein-disulfide oxidoreductase, EC 1.8.1.8
   Protein dithiol + NADP+; NADP; Nicotinamide adenine dinucleotide phosphate; beta-Nicotinamide adenine dinucleotide phosphate; TPN; Triphosphopyridine nucleotide; beta-NADP+ <=> Protein disulfide + NADPH; TPNH; Reduced nicotinamide adenine dinucleotide phosphate + H+; Hydron  (cytosol)
   Genes: AAF41875_pep_chromosome_ASM880v1_Chromosome_1567985_1569790__1_gene_NMB1519_transcript_AAF41875_gene_biotype_protein_coding_transcript_biotype_protein_coding_gene_symbol_dsbD_description_thiol_disulfide_interchange_protein_DsbD

39. S-(hydroxymethyl)glutathione:NADP+ oxidoreductase, EC 1.1.1.284
   S-(Hydroxymethyl)glutathione + NADP+; NADP; Nicotinamide adenine dinucleotide phosphate; beta-Nicotinamide adenine dinucleotide phosphate; TPN; Triphosphopyridine nucleotide; beta-NADP+ <=> S-Formylglutathione + NADPH; TPNH; Reduced nicotinamide adenine dinucleotide phosphate + H+; Hydron  (cytosol)
   Genes: AAF41679_pep_chromosome_ASM880v1_Chromosome_1321440_1322576_1_gene_NMB1304_transcript_AAF41679_gene_biotype_protein_coding_transcript_biotype_protein_coding_description_alcohol_dehydrogenase__class_III

40. ferrocytochrome-c:oxygen oxidoreductase, EC 1.7.2.1, 1.9.3.1
   Oxygen; O2 + 4 Ferrocytochrome c; Cytochrome c2+; Reduced cytochrome c + 4 H+; Hydron <=> 4 Ferricytochrome c; Cytochrome c3+ + 2 H2O; Water  (cytosol)
   Genes: AAF41975_pep_chromosome_ASM880v1_Chromosome_1687956_1689128_1_gene_NMB1623_transcript_AAF41975_gene_biotype_protein_coding_transcript_biotype_protein_coding_gene_symbol_pan1_description_major_anaerobically_induced_outer_membrane_protein or AAF42070_pep_chromosome_ASM880v1_Chromosome_1807004_1808449__1_gene_NMB1725_transcript_AAF42070_gene_biotype_protein_coding_transcript_biotype_protein_coding_gene_symbol_fixN_description_cytochrome_c_oxidase__subunit_I

41. diphosphate phosphohydrolase; pyrophosphate phosphohydrolase, EC 3.6.1.1
   Diphosphate; Diphosphoric acid; Pyrophosphate; Pyrophosphoric acid; PPi + H2O; Water <=> 2 Orthophosphate; Phosphate; Phosphoric acid; Orthophosphoric acid  (cytosol)
   Genes: AAF41064_pep_chromosome_ASM880v1_Chromosome_674113_674646__1_gene_NMB0641_transcript_AAF41064_gene_biotype_protein_coding_transcript_biotype_protein_coding_gene_symbol_ppa_description_inorganic_pyrophosphatase

42. adenosine-3',5'-bisphosphate 3'-phosphohydrolase, EC 3.1.3.97
   Adenosine 3',5'-bisphosphate; PAP; 3'-Phosphoadenylate; Phosphoadenosine phosphate + H2O; Water <=> AMP; Adenosine 5'-monophosphate; Adenylic acid; Adenylate; 5'-AMP; 5'-Adenylic acid; 5'-Adenosine monophosphate; Adenosine 5'-phosphate + Orthophosphate; Phosphate; Phosphoric acid; Orthophosphoric acid  (cytosol)
   Genes: AAF42159_pep_chromosome_ASM880v1_Chromosome_1917660_1918496__1_gene_NMB1824_transcript_AAF42159_gene_biotype_protein_coding_transcript_biotype_protein_coding_description_conserved_hypothetical_protein

43. Protein-tyrosine-phosphate phosphohydrolase, EC 3.1.3.48
   Protein tyrosine phosphate; [Protein]-L-tyrosine phosphate + H2O; Water <=> Protein tyrosine; [Protein]-L-tyrosine + Orthophosphate; Phosphate; Phosphoric acid; Orthophosphoric acid  (cytosol)
   Genes: AAF41644_pep_chromosome_ASM880v1_Chromosome_1276691_1277146__1_gene_NMB1267_transcript_AAF41644_gene_biotype_protein_coding_transcript_biotype_protein_coding_description_low_molecular_weight_protein_tyrosine_phosphatase

44. D-O-Phosphoserine phosphohydrolase, EC 3.1.3.3
   O-Phospho-D-serine; D-O-Phosphoserine + H2O; Water <=> D-Serine + Orthophosphate; Phosphate; Phosphoric acid; Orthophosphoric acid  (cytosol)
   Genes: AAF41385_pep_chromosome_ASM880v1_Chromosome_996078_996911_1_gene_NMB0981_transcript_AAF41385_gene_biotype_protein_coding_transcript_biotype_protein_coding_gene_symbol_serB_description_phosphoserine_phosphatase

45. 5'-ribonucleotide phosphohydrolase, EC 3.1.3.5
   5'-Ribonucleotide + H2O; Water <=> Ribonucleoside + Orthophosphate; Phosphate; Phosphoric acid; Orthophosphoric acid  (cytosol)
   Genes: AAF41840_pep_chromosome_ASM880v1_Chromosome_1531793_1532539__1_gene_NMB1484_transcript_AAF41840_gene_biotype_protein_coding_transcript_biotype_protein_coding_gene_symbol_surE_description_stationary_phase_survival_protein_SurE

46. D-ribulose 5-phosphate,D-glyceraldehyde 3-phosphate pyridoxal 5'-phosphate-lyase, EC 4.3.3.6
   D-Glyceraldehyde 3-phosphate; (2R)-2-Hydroxy-3-(phosphonooxy)-propanal; Glyceraldehyde 3-phosphate + D-Ribulose 5-phosphate + L-Glutamine; L-2-Aminoglutaramic acid <=> Pyridoxal phosphate; Pyridoxal 5'-phosphate; Pyridoxal 5-phosphate; PLP + L-Glutamate; L-Glutamic acid; L-Glutaminic acid; Glutamate + Orthophosphate; Phosphate; Phosphoric acid; Orthophosphoric acid + 3 H2O; Water  (cytosol)

47. GTP 7,8-8,9-dihydrolase, EC 3.5.4.16
   GTP; Guanosine 5'-triphosphate + H2O; Water <=> 7,8-Dihydroneopterin 3'-triphosphate; 2-Amino-4-hydroxy-6-(erythro-1,2,3-trihydroxypropyl)dihydropteridine triphosphate; 6-(L-erythro-1,2-Dihydroxypropyl 3-triphosphate)-7,8-dihydropterin; 6-[(1S,2R)-1,2-Dihydroxy-3-triphosphooxypropyl]-7,8-dihydropterin + Formate; Methanoic acid; Formic acid  (cytosol)
   Genes: AAF41216_pep_chromosome_ASM880v1_Chromosome_829644_830417_1_gene_NMB0803_transcript_AAF41216_gene_biotype_protein_coding_transcript_biotype_protein_coding_description_conserved_hypothetical_protein

48. Formyl-L-methionyl peptide amidohydrolase, EC 3.5.1.88
   Formyl-L-methionyl peptide + H2O; Water <=> Methionyl peptide + Formate; Methanoic acid; Formic acid  (cytosol)
   Genes: AAF40569_pep_chromosome_ASM880v1_Chromosome_118025_118528_1_gene_NMB0110_transcript_AAF40569_gene_biotype_protein_coding_transcript_biotype_protein_coding_gene_symbol_def_description_peptide_deformylase

49. methanol:hydrogen-peroxide oxidoreductase, EC 1.11.1.6
   Methanol; Methyl alcohol; CH3OH + Hydrogen peroxide; H2O2; Oxydol <=> Formaldehyde; Methanal; Oxomethane; Oxomethylene; Methylene oxide; Formalin + 2 H2O; Water  (cytosol)
   Genes: AAF40672_pep_chromosome_ASM880v1_Chromosome_221438_222952__1_gene_NMB0216_transcript_AAF40672_gene_biotype_protein_coding_transcript_biotype_protein_coding_gene_symbol_kat_description_catalase

50. 2,3-Dihydroxy-3-methylbutanoate hydro-lyase, EC 4.2.1.9
   2,3-Dihydroxy-3-methylbutanoate; 2,3-Dihydroxy-isovalerate; 2,3-Dihydroxy-isovaleric acid <=> 3-Methyl-2-oxobutanoic acid; 3-Methyl-2-oxobutyric acid; 3-Methyl-2-oxobutanoate; 2-Oxo-3-methylbutanoate; 2-Oxoisovalerate; 2-Oxoisopentanoate; alpha-Ketovaline; 2-Ketovaline; 2-Keto-3-methylbutyric acid + H2O; Water  (cytosol)
   Genes: AAF41572_pep_chromosome_ASM880v1_Chromosome_1187359_1189218__1_gene_NMB1188_transcript_AAF41572_gene_biotype_protein_coding_transcript_biotype_protein_coding_gene_symbol_ilvD_2_description_dihydroxy_acid_dehydratase or AAF41537_pep_chromosome_ASM880v1_Chromosome_1155323_1157182__1_gene_NMB1150_transcript_AAF41537_gene_biotype_protein_coding_transcript_biotype_protein_coding_gene_symbol_ilvD_1_description_dihydroxy_acid_dehydratase

51. Phosphatidylcholine 2-acylhydrolase, EC 3.1.1.4
   Phosphatidylcholine; Lecithin; Phosphatidyl-N-trimethylethanolamine; 1,2-Diacyl-sn-glycero-3-phosphocholine; Choline phosphatide; 3-sn-Phosphatidylcholine + H2O; Water <=> 1-Acyl-sn-glycero-3-phosphocholine; 1-Acyl-sn-glycerol-3-phosphocholine; alpha-Acylglycerophosphocholine; 2-Lysolecithin; 2-Lysophosphatidylcholine; 1-Acylglycerophosphocholine + Carboxylate; R-COOH; Monocarboxylate; Carboxylic acid  (cytosol)
   Genes: AAF40901_pep_chromosome_ASM880v1_Chromosome_483693_484841_1_gene_NMB0464_transcript_AAF40901_gene_biotype_protein_coding_transcript_biotype_protein_coding_description_putative_phospholipase_A1

52. Phosphatidylcholine 1-acylhydrolase, EC 3.1.1.32
   Phosphatidylcholine; Lecithin; Phosphatidyl-N-trimethylethanolamine; 1,2-Diacyl-sn-glycero-3-phosphocholine; Choline phosphatide; 3-sn-Phosphatidylcholine + H2O; Water <=> 2-Acyl-sn-glycero-3-phosphocholine; 2-Acylglycero-3-phosphocholine; 1-Lysophosphatidylcholine; 1-Lysolecithin; 3-Lysolecithin + Carboxylate; R-COOH; Monocarboxylate; Carboxylic acid  (cytosol)
   Genes: AAF40901_pep_chromosome_ASM880v1_Chromosome_483693_484841_1_gene_NMB0464_transcript_AAF40901_gene_biotype_protein_coding_transcript_biotype_protein_coding_description_putative_phospholipase_A1

53. rxn07056, EC 3.5.1.2
   Amide + H2O; Water <=> Carboxylate; R-COOH; Monocarboxylate; Carboxylic acid + Ammonia; NH3 + H+; Hydron  (cytosol)
   Genes: AAF42323_pep_chromosome_ASM880v1_Chromosome_2102032_2105994_1_gene_NMB1996_transcript_AAF42323_gene_biotype_protein_coding_transcript_biotype_protein_coding_gene_symbol_purL_description_phosphoribosylformylglycinamidine_synthase

54. rxn07456, EC 6.3.5.5
   2 ATP; Adenosine 5'-triphosphate + HCO3-; Hydrogencarbonate; Bicarbonate; Hydrogen carbonate; Acid carbonate + Ammonia; NH3 + H+; Hydron => 2 ADP; Adenosine 5'-diphosphate + Orthophosphate; Phosphate; Phosphoric acid; Orthophosphoric acid + Carbamoyl phosphate  (cytosol)
   Genes: AAF42183_pep_chromosome_ASM880v1_Chromosome_1952630_1953763_1_gene_NMB1849_transcript_AAF42183_gene_biotype_protein_coding_transcript_biotype_protein_coding_gene_symbol_carA_description_carbamoyl_phosphate_synthase__small_subunit or AAF42189_pep_chromosome_ASM880v1_Chromosome_1956479_1959694_1_gene_NMB1855_transcript_AAF42189_gene_biotype_protein_coding_transcript_biotype_protein_coding_gene_symbol_carB_description_carbamoyl_phosphate_synthase__large_subunit